Ochrobactrum_A_rhizosphaerae_MAG_01_testmultiplegenomes (TheMEMOLab/SalmonMicrobialGenomeAtlas_SMGA): Urea cycle
Organism: an organism or community that the file does not name
8 reactions and 23 genes.

1. N-acetylglutamate synthase, EC 2.3.1.1
   Acetyl-CoA + L-glutamate → N-acetyl-L-glutamate(2-) + CoA + H+  (cytosol)
   Genes: (Ochrobactrum_A_rhizosphaerae_MAG_01__testmultiplegenomes.RAST.CDS.2556 or Ochrobactrum_A_rhizosphaerae_MAG_01__testmultiplegenomes.RAST.CDS.1058) or (Ochrobactrum_A_rhizosphaerae_MAG_01__testmultiplegenomes.RAST.CDS.827 or Ochrobactrum_A_rhizosphaerae_MAG_01__testmultiplegenomes.RAST.CDS.4122 or Ochrobactrum_A_rhizosphaerae_MAG_01__testmultiplegenomes.RAST.CDS.1059 or Ochrobactrum_A_rhizosphaerae_MAG_01__testmultiplegenomes.RAST.CDS.2293 or Ochrobactrum_A_rhizosphaerae_MAG_01__testmultiplegenomes.RAST.CDS.840 or Ochrobactrum_A_rhizosphaerae_MAG_01__testmultiplegenomes.RAST.CDS.2592 or Ochrobactrum_A_rhizosphaerae_MAG_01__testmultiplegenomes.RAST.CDS.2370 or Ochrobactrum_A_rhizosphaerae_MAG_01__testmultiplegenomes.RAST.CDS.3135 or Ochrobactrum_A_rhizosphaerae_MAG_01__testmultiplegenomes.RAST.CDS.2309 or Ochrobactrum_A_rhizosphaerae_MAG_01__testmultiplegenomes.RAST.CDS.1307 or Ochrobactrum_A_rhizosphaerae_MAG_01__testmultiplegenomes.RAST.CDS.1936 or Ochrobactrum_A_rhizosphaerae_MAG_01__testmultiplegenomes.RAST.CDS.3452 or Ochrobactrum_A_rhizosphaerae_MAG_01__testmultiplegenomes.RAST.CDS.3445 or Ochrobactrum_A_rhizosphaerae_MAG_01__testmultiplegenomes.RAST.CDS.1458 or Ochrobactrum_A_rhizosphaerae_MAG_01__testmultiplegenomes.RAST.CDS.1043)

2. Acetylornithine deacetylase, reversible
   N(2)-acetyl-L-ornithine + H2O ⇌ Acetate + Ornithine  (cytosol)
   Genes: Ochrobactrum_A_rhizosphaerae_MAG_01__testmultiplegenomes.RAST.CDS.3424

3. ornithine carbamoyltransferase, EC 2.1.3.3
   Carbamoyl phosphate + Ornithine ⇌ L-citrulline + H+ + phosphate  (cytosol)
   Genes: Ochrobactrum_A_rhizosphaerae_MAG_01__testmultiplegenomes.RAST.CDS.798

4. Ornithine Decarboxylase, EC 4.1.1.17
   H+ + Ornithine → CO2 + Putrescine  (cytosol)
   Genes: Ochrobactrum_A_rhizosphaerae_MAG_01__testmultiplegenomes.RAST.CDS.3446

5. Spermidine Synthase, EC 2.5.1.16
   S-Adenosylmethioninamine + Putrescine → 5-Methylthioadenosine + H+ + Spermidine  (cytosol)
   Genes: Ochrobactrum_A_rhizosphaerae_MAG_01__testmultiplegenomes.RAST.CDS.3294

6. N-acetyl-g-glutamyl-phosphate reductase, EC 1.2.1.38
   2-acetamido-5-oxopentanoate + NADP+ + phosphate ⇌ N-acetyl-L-gamma-glutamyl phosphate(3-) + H+ + NADPH  (cytosol)
   Genes: Ochrobactrum_A_rhizosphaerae_MAG_01__testmultiplegenomes.RAST.CDS.2815

7. Arginase, EC 3.5.3.1
   L-arginine + H2O → Ornithine + Urea  (cytosol)
   Genes: Ochrobactrum_A_rhizosphaerae_MAG_01__testmultiplegenomes.RAST.CDS.573

8. L-Glutamate 5-Semialdehyde Dehydratase (Spontaneous)
   L-Glutamate 5-semialdehyde → 1-Pyrroline-5-carboxylate + H2O + H+  (cytosol)

Genes: Ochrobactrum_A_rhizosphaerae_MAG_01__testmultiplegenomes.RAST.CDS.2556, Ochrobactrum_A_rhizosphaerae_MAG_01__testmultiplegenomes.RAST.CDS.1058, Ochrobactrum_A_rhizosphaerae_MAG_01__testmultiplegenomes.RAST.CDS.827, Ochrobactrum_A_rhizosphaerae_MAG_01__testmultiplegenomes.RAST.CDS.4122, Ochrobactrum_A_rhizosphaerae_MAG_01__testmultiplegenomes.RAST.CDS.1059, Ochrobactrum_A_rhizosphaerae_MAG_01__testmultiplegenomes.RAST.CDS.2293, Ochrobactrum_A_rhizosphaerae_MAG_01__testmultiplegenomes.RAST.CDS.840, Ochrobactrum_A_rhizosphaerae_MAG_01__testmultiplegenomes.RAST.CDS.2592, Ochrobactrum_A_rhizosphaerae_MAG_01__testmultiplegenomes.RAST.CDS.2370, Ochrobactrum_A_rhizosphaerae_MAG_01__testmultiplegenomes.RAST.CDS.3135, Ochrobactrum_A_rhizosphaerae_MAG_01__testmultiplegenomes.RAST.CDS.2309, Ochrobactrum_A_rhizosphaerae_MAG_01__testmultiplegenomes.RAST.CDS.1307, Ochrobactrum_A_rhizosphaerae_MAG_01__testmultiplegenomes.RAST.CDS.1936, Ochrobactrum_A_rhizosphaerae_MAG_01__testmultiplegenomes.RAST.CDS.3452, Ochrobactrum_A_rhizosphaerae_MAG_01__testmultiplegenomes.RAST.CDS.3445, Ochrobactrum_A_rhizosphaerae_MAG_01__testmultiplegenomes.RAST.CDS.1458, Ochrobactrum_A_rhizosphaerae_MAG_01__testmultiplegenomes.RAST.CDS.1043, Ochrobactrum_A_rhizosphaerae_MAG_01__testmultiplegenomes.RAST.CDS.3424, Ochrobactrum_A_rhizosphaerae_MAG_01__testmultiplegenomes.RAST.CDS.2815, Ochrobactrum_A_rhizosphaerae_MAG_01__testmultiplegenomes.RAST.CDS.573, Ochrobactrum_A_rhizosphaerae_MAG_01__testmultiplegenomes.RAST.CDS.798, Ochrobactrum_A_rhizosphaerae_MAG_01__testmultiplegenomes.RAST.CDS.3446, Ochrobactrum_A_rhizosphaerae_MAG_01__testmultiplegenomes.RAST.CDS.3294